One subsystem of bin61.mdl (vicru93/Community-scale-metabolic-modelling-in-AD), a genome-scale metabolic model of an organism or community that the file does not name: 6 reactions and 14 genes.
The model file names no subsystems; reactions are grouped by the subsystem or pathway that their identifiers have in BiGG, VMH, KEGG or MetaCyc, so a group may be only a fragment of its pathway.

- H2O + two disacharide linked murein units, tetrapeptide corsslinked tetrapeptide (A2pm->D-ala) (middle of chain) ⇌ two linked disacharide tetrapeptide murein units (uncrosslinked, middle of chain) in the cytosol. murein D,D-endopeptidase (murein4px4p) (periplasm), encoded by bin61.fa_assembly.RAST.CDS.330 and bin61.fa_assembly.RAST.CDS.817 and bin61.fa_assembly.RAST.CDS.330_mRNA and bin61.fa_assembly.RAST.CDS.745_mRNA and bin61.fa_assembly.RAST.CDS.202 and bin61.fa_assembly.RAST.CDS.202_mRNA and bin61.fa_assembly.RAST.CDS.817_mRNA and bin61.fa_assembly.RAST.CDS.403_mRNA and bin61.fa_assembly.RAST.CDS.403 and bin61.fa_assembly.RAST.CDS.745. MetaNetX MNXR101434.
- H2O + N-Acetyl-D-glucosamine(anhydrous)N-Acetylmuramyl-tripeptide ⇌ L-alanine-D-glutamate-meso-2,6-diaminoheptanedioate + N-Acetyl-D-glucosamine(anhydrous)N-Acetylmuramic acid in the cytosol. N-Acetyl-D-glucosamine(anhydrous)N-Acetylmuramyl-tripeptide amidase, encoded by bin61.fa_assembly.RAST.CDS.1432_mRNA and bin61.fa_assembly.RAST.CDS.1432 and bin61.fa_assembly.RAST.CDS.133_mRNA and bin61.fa_assembly.RAST.CDS.133. MetaNetX MNXR95543.
- H2O + 1,6-anhydrous-N-Acetylmuramyl-tripeptide ⇌ L-alanine-D-glutamate-meso-2,6-diaminoheptanedioate + 1,6-anhydrous-N-Acetylmuramate in the cytosol. anhydrous-N-Acetylmuramyl-tripeptide amidase, encoded by bin61.fa_assembly.RAST.CDS.1432_mRNA and bin61.fa_assembly.RAST.CDS.1432 and bin61.fa_assembly.RAST.CDS.133_mRNA and bin61.fa_assembly.RAST.CDS.133. MetaNetX MNXR95792.
- H2O + 1,6-anhydrous-N-Acetylmuramyl-tetrapeptide ⇌ L-alanine-D-glutamate-meso-2,6-diaminoheptanedioate-D-alanine + 1,6-anhydrous-N-Acetylmuramate in the cytosol. anhydrous-N-Acetylmuramyl-tetrapeptide amidase, encoded by bin61.fa_assembly.RAST.CDS.1432_mRNA and bin61.fa_assembly.RAST.CDS.1432 and bin61.fa_assembly.RAST.CDS.133_mRNA and bin61.fa_assembly.RAST.CDS.133. MetaNetX MNXR95793.
- H2O + N-Acetyl-D-glucosamine(anhydrous)N-Acetylmuramyl-tetrapeptide ⇌ L-alanine-D-glutamate-meso-2,6-diaminoheptanedioate-D-alanine + N-Acetyl-D-glucosamine(anhydrous)N-Acetylmuramic acid in the cytosol. N-Acetyl-D-glucosamine(anhydrous)N-Acetylmuramyl-tetrapeptide amidase, encoded by bin61.fa_assembly.RAST.CDS.1432_mRNA and bin61.fa_assembly.RAST.CDS.1432 and bin61.fa_assembly.RAST.CDS.133_mRNA and bin61.fa_assembly.RAST.CDS.133. MetaNetX MNXR95546.
- H2O + three disacharide linked murein units (tetrapeptide crosslinked tetrapeptide (A2pm->D-ala) & tetrapeptide corsslinked tetrapeptide (A2pm->D-ala)) (middle of chain) ⇌ three disacharide linked murein units (tetrapeptide crosslinked tetrapeptide (A2pm->D-ala), one uncrosslinked tetrapaptide) (middle of chain) in the cytosol. murein D,D-endopeptidase (murein4px4px4p) (periplasm), encoded by bin61.fa_assembly.RAST.CDS.330 and bin61.fa_assembly.RAST.CDS.817 and bin61.fa_assembly.RAST.CDS.330_mRNA and bin61.fa_assembly.RAST.CDS.745_mRNA and bin61.fa_assembly.RAST.CDS.202 and bin61.fa_assembly.RAST.CDS.202_mRNA and bin61.fa_assembly.RAST.CDS.817_mRNA and bin61.fa_assembly.RAST.CDS.403_mRNA and bin61.fa_assembly.RAST.CDS.403 and bin61.fa_assembly.RAST.CDS.745. MetaNetX MNXR101437.

Genes: bin61.fa_assembly.RAST.CDS.330, bin61.fa_assembly.RAST.CDS.817, bin61.fa_assembly.RAST.CDS.330_mRNA, bin61.fa_assembly.RAST.CDS.745_mRNA, bin61.fa_assembly.RAST.CDS.202, bin61.fa_assembly.RAST.CDS.202_mRNA, bin61.fa_assembly.RAST.CDS.817_mRNA, bin61.fa_assembly.RAST.CDS.403_mRNA, bin61.fa_assembly.RAST.CDS.403, bin61.fa_assembly.RAST.CDS.745, bin61.fa_assembly.RAST.CDS.1432_mRNA, bin61.fa_assembly.RAST.CDS.1432, bin61.fa_assembly.RAST.CDS.133_mRNA, bin61.fa_assembly.RAST.CDS.133

Subsystem: Murein Recycling